Carbon fixation in photosynthetic organisms - Escherichia coli O9 HS (commensal)
KEGG pathway ecx00710
Organism: Escherichia coli O9 HS (commensal) (Prokaryotes > Bacteria > Enterobacteria > Escherichia)
Genes are placed on KEGG's reference pathway by orthology. The organism may not use every step.
Class: Metabolism > Energy metabolism

[CAM (Crassulacean acid metabolism), dark (module M00168, complete in this genome)]
1) Phosphoenolpyruvate + CO2 => Oxaloacetate. Orthophosphate + Oxaloacetate <=> H2O + Phosphoenolpyruvate + CO2 (R00345, EC 4.1.1.31). Catalysed by phosphoenolpyruvate carboxylase: ppc (EcHS_A4190).
2) Oxaloacetate => (S)-Malate. (S)-Malate + NAD+ <=> Oxaloacetate + NADH + H+ (R00342, EC 1.1.1.37). Catalysed by malate dehydrogenase: mdh (EcHS_A3425).

[Reductive pentose phosphate cycle (Calvin cycle) (module M00165, partly present)]
1) CO2 + D-Ribulose 1,5-bisphosphate => 3-Phospho-D-glycerate. Reaction R00024. No gene is listed for this step.
2) 3-Phospho-D-glycerate => 3-Phospho-D-glyceroyl phosphate. ATP + 3-Phospho-D-glycerate <=> ADP + 3-Phospho-D-glyceroyl phosphate (R01512, EC 2.7.2.3). Catalysed by phosphoglycerate kinase: pgk (EcHS_A3084).
3) 3-Phospho-D-glyceroyl phosphate => D-Glyceraldehyde 3-phosphate. D-Glyceraldehyde 3-phosphate + Orthophosphate + NAD+ <=> 3-Phospho-D-glyceroyl phosphate + NADH + H+ (R01061, EC 1.2.1.12). Catalysed by glyceraldehyde 3-phosphate dehydrogenase (phosphorylating): gapC (EcHS_A1499), gapA (EcHS_A1864).
4) D-Glyceraldehyde 3-phosphate <=> Glycerone phosphate (R01015, EC 5.3.1.1). Catalysed by triosephosphate isomerase (TIM): tpiA (EcHS_A4150).
5) D-Glyceraldehyde 3-phosphate + Glycerone phosphate => D-Fructose 1,6-bisphosphate. D-Fructose 1,6-bisphosphate <=> Glycerone phosphate + D-Glyceraldehyde 3-phosphate (R01068, EC 4.1.2.13). Catalysed by fructose-bisphosphate aldolase, class II: fbaA (EcHS_A3083); fructose-bisphosphate aldolase, class I: fbaB (EcHS_A2233).
6) D-Fructose 1,6-bisphosphate => D-Fructose 6-phosphate. D-Fructose 1,6-bisphosphate + H2O <=> D-Fructose 6-phosphate + Orthophosphate (R00762, EC 3.1.3.11). Catalysed by fructose-1,6-bisphosphatase II: glpX1 (EcHS_A4156), glpX2 (EcHS_A3088); fructose-1,6-bisphosphatase I: fbp (EcHS_A4485).
7) D-Fructose 6-phosphate + D-Glyceraldehyde 3-phosphate <=> D-Erythrose 4-phosphate + D-Xylulose 5-phosphate (R01067, EC 2.2.1.1). Catalysed by transketolase: tktB (EcHS_A2594), tkt (EcHS_A3093).
8) D-Erythrose 4-phosphate + Glycerone phosphate => Sedoheptulose 1,7-bisphosphate. Sedoheptulose 1,7-bisphosphate <=> Glycerone phosphate + D-Erythrose 4-phosphate (R01829, EC 4.1.2.13). Catalysed by fructose-bisphosphate aldolase, class II: fbaA; fructose-bisphosphate aldolase, class I: fbaB.
9) From the product of step 7: D-Erythrose 4-phosphate + D-Fructose 6-phosphate => Sedoheptulose 7-phosphate + D-Glyceraldehyde 3-phosphate. Sedoheptulose 7-phosphate + D-Glyceraldehyde 3-phosphate <=> D-Erythrose 4-phosphate + D-Fructose 6-phosphate (R08575, EC 2.2.1.2). Catalysed by transaldolase: tal1 (EcHS_A2593), tal2 (EcHS_A0009).
10) From the product of step 8: Sedoheptulose 1,7-bisphosphate => Sedoheptulose 7-phosphate. Reaction R01845. No gene is listed for this step.
11) Sedoheptulose 7-phosphate + D-Glyceraldehyde 3-phosphate <=> D-Ribose 5-phosphate + D-Xylulose 5-phosphate (R01641, EC 2.2.1.1). Catalysed by transketolase: tktB, tkt.
12) D-Ribose 5-phosphate <=> D-Ribulose 5-phosphate (R01056, EC 5.3.1.6). Catalysed by ribose 5-phosphate isomerase A: rpiA (EcHS_A3072); ribose 5-phosphate isomerase B: EcHS_A4331.
13) From the product of step 11: D-Xylulose 5-phosphate => D-Ribulose 5-phosphate. D-Ribulose 5-phosphate <=> D-Xylulose 5-phosphate (R01529, EC 5.1.3.1). Catalysed by ribulose-phosphate 3-epimerase: rpe (EcHS_A3582).
14) D-Ribulose 5-phosphate => D-Ribulose 1,5-bisphosphate. ATP + D-Ribulose 5-phosphate <=> ADP + D-Ribulose 1,5-bisphosphate (R01523, EC 2.7.1.19). Catalysed by phosphoribulokinase: EcHS_A3552.

[Further reactions]
Oxaloacetate => Phosphoenolpyruvate. ATP + Oxaloacetate <=> ADP + Phosphoenolpyruvate + CO2 (R00341, EC 4.1.1.49). Catalysed by phosphoenolpyruvate carboxykinase (ATP): pckA (EcHS_A3600).
(S)-Malate <=> Pyruvate + CO2. (S)-Malate + NADP+ <=> Pyruvate + CO2 + NADPH + H+ (R00216, EC 1.1.1.40). Catalysed by malate dehydrogenase (oxaloacetate-decarboxylating)(NADP+): maeB (EcHS_A2592).

[Modules complete in this genome]
CAM (Crassulacean acid metabolism), dark (M00168)
